One subsystem of GCA_002222615.2 (dienerlab/2026_strain_course), a genome-scale metabolic model of an organism or community that the file does not name: 19 reactions and 5 genes.

reaction | equation | compartment | EC | gene rule | PMID
ATP:2'-deoxy-5-hydroxymethylcytidine-5'-diphosphate phosphotransferase | ATP + 2'-Deoxy-5-hydroxymethylcytidine-5'-diphosphate <-> ADP + 2'-Deoxy-5-hydroxymethylcytidine-5'-triphosphate | cytosol | 2.7.4.6 | CP022412_2_1235 | -
ATP:UDP phosphotransferase | ATP + UDP <-> ADP + UTP | cytosol | 2.7.4.6 | CP022412_2_1235 | -
ATP:GDP phosphotransferase | ATP + GDP <-> ADP + GTP | cytosol | 2.7.4.6 | CP022412_2_1235 | -
ATP:nucleoside-diphosphate phosphotransferase | ATP + NDP <-> ADP + NTP | cytosol | 2.7.4.6 | CP022412_2_1235 | -
ATP:CDP phosphotransferase | ATP + CDP <-> ADP + CTP | cytosol | 2.7.4.6 | CP022412_2_1235 | -
ATP:IDP phosphotransferase | ATP + IDP <-> ADP + ITP | cytosol | 2.7.4.6 | CP022412_2_1235 | -
IMP:NAD+ oxidoreductase | H2O + NAD + IMP <-> H+ + NADH + XMP | cytosol | 1.1.1.205 | CP022412_2_1173 | -
Xanthosine-5'-phosphate:ammonia ligase (AMP-forming) | ATP + NH3 + XMP -> 3 H+ + AMP + PPi + GMP | cytosol | 6.3.5.2 | CP022412_2_1504 or CP022412_2_199 | -
ATP:GMP phosphotransferase | H+ + ATP + GMP <-> ADP + GDP | cytosol | 2.7.4.8 | CP022412_2_3523 | -
Xanthosine-5'-phosphate:L-glutamine amido-ligase (AMP-forming) | H2O + ATP + L-Glutamine + XMP -> 3 H+ + AMP + L-Glutamate + PPi + GMP | cytosol | 6.3.5.2 | CP022412_2_1504 or CP022412_2_199 | -
ATP:dADP phosphotransferase | ATP + dADP <-> ADP + dATP | cytosol | 2.7.4.6 | CP022412_2_1235 | -
ATP:(d)GMP phosphotransferase | H+ + ATP + dGMP <-> ADP + dGDP | cytosol | 2.7.4.8 | CP022412_2_3523 | -
ATP:dGDP phosphotransferase | ATP + dGDP <-> ADP + dGTP | cytosol | 2.7.4.6 | CP022412_2_1235 | -
ATP:dTDP phosphotransferase | ATP + dTDP <-> ADP + TTP | cytosol | 2.7.4.6 | CP022412_2_1235 | -
ATP:dCDP phosphotransferase | ATP + dCDP <-> ADP + dCTP | cytosol | 2.7.4.6 | CP022412_2_1235 | -
ATP:dUDP phosphotransferase | ATP + dUDP <-> ADP + dUTP | cytosol | 2.7.4.6 | CP022412_2_1235 | -
ATP:dIDP phosphotransferase | ATP + dIDP <-> ADP + dITP | cytosol | 2.7.4.6 | CP022412_2_1235 | -
6-thioinosine 5'-monophosphate:NAD+ oxidoreductase | H2O + NAD + 6-Thioinosine 5'-monophosphate <-> H+ + NADH + 6-Thioxanthine 5'-monophosphate | cytosol | 1.1.1.205 | CP022412_2_1173 | -
6-thioxanthine 5'-monophosphate:L-glutamine amido-ligase (AMP-forming) | H2O + ATP + L-Glutamine + 6-Thioxanthine 5'-monophosphate -> 3 H+ + AMP + L-Glutamate + PPi + 6-Thioguanosine monophosphate | cytosol | 6.3.5.2 | CP022412_2_1504 or CP022412_2_199 | -

Subsystem: guanosine ribonucleotides de novo biosynthesis